One subsystem of EctoFastaAA_SEED_model (natJimenez/eukaryo_methods), a genome-scale metabolic model of an organism or community that the file does not name: 25 reactions and 17 genes.
The model file names no subsystems; reactions are grouped by the subsystem or pathway that their identifiers have in BiGG, VMH, KEGG or MetaCyc, so a group may be only a fragment of its pathway.

1. ATP:L-glutamate 5-phosphotransferase, EC 2.7.2.11
   ATP + L-Glutamate <-> ADP + L-Glutamyl 5-phosphate  (cytosol_0)
   Genes: CBJ33872.1 or CBN75388.1

2. L glutamate 5 semialdehyde NADP plus 5 oxidoreductase phosphorylating, EC 1.2.1.41
   NADP + Phosphate + L-Glutamate5-semialdehyde <-> NADPH + H+ + L-Glutamyl 5-phosphate  (cytosol_0)
   Genes: CBN75388.1 or CBJ33872.1

3. L-Arginine amidinohydrolase, EC 3.5.3.1
   H2O + L-Arginine -> Ornithine + Urea  (stroma_0)
   Genes: unknown gene

4. Carbamoyl-phosphate:L-ornithine carbamoyltransferase, EC 2.1.3.3
   Ornithine + Carbamoylphosphate <-> Phosphate + H+ + Citrulline  (stroma_0)
   Genes: unknown gene

5. N2-Acetyl-L-ornithine:L-glutamate N-acetyltransferase, EC 2.3.1.35
   L-Glutamate + N-Acetylornithine <-> Ornithine + N-Acetyl-L-glutamate  (stroma_0)
   Genes: unknown gene

6. ATP:N-acetyl-L-glutamate 5-phosphotransferase, EC 2.7.2.8
   ATP + N-Acetyl-L-glutamate <-> ADP + n-acetylglutamyl-phosphate  (stroma_0)
   Genes: CBN79973.1 or CBN74274.1

7. N acetyl L glutamate 5 semialdehyde NADP plus 5 oxidoreductase phosphrylating d0, EC 1.2.1.38
   NADP + Phosphate + 2-Acetamido-5-oxopentanoate <-> NADPH + H+ + n-acetylglutamyl-phosphate  (stroma_0)
   Genes: CBN75215.1

8. L-Arginine amidinohydrolase, EC 3.5.3.1
   H2O + L-Arginine -> Ornithine + Urea  (mitochondria_0)
   Genes: unknown gene

9. Ornithine oxo glutarate aminotransferase m0, EC 2.6.1.13
   2-Oxoglutarate + Ornithine <-> L-Glutamate + L-Glutamate5-semialdehyde  (mitochondria_0)
   Genes: CBN75232.1

10. L-glutamate 5-semialdehyde dehydratase (spontaneous)
   L-Glutamate5-semialdehyde -> H2O + H+ + 1-Pyrroline-5-carboxylate  (mitochondria_0)
   Genes: unknown gene

11. N2-Acetyl-L-ornithine amidohydrolase, EC 3.5.1.14, 3.5.1.16
   H2O + N-Acetylornithine <-> Acetate + Ornithine  (cytosol_0)
   Genes: CBN77767.1 or CBN76603.1

12. L-Proline:NAD+ 5-oxidoreductase, EC 1.5.1.2
   NAD + L-Proline <-> NADH + 2 H+ + 1-Pyrroline-5-carboxylate  (cytosol_0)
   Genes: CBN78795.1 or CBJ32047.1 or CBN76696.1 or CBJ32045.1 or CBJ27579.1

13. L-Proline:NADP+ 5-oxidoreductase, EC 1.5.1.2
   NADP + L-Proline <-> NADPH + 2 H+ + 1-Pyrroline-5-carboxylate  (cytosol_0)
   Genes: CBN78795.1 or CBJ32047.1 or CBN76696.1 or CBJ32045.1 or CBJ27579.1

14. L-Proline:NAD+ 5-oxidoreductase, EC 1.5.1.2
   NAD + L-Proline <-> NADH + 2 H+ + 1-Pyrroline-5-carboxylate  (stroma_0)
   Genes: CBJ27579.1 or CBJ32045.1 or CBN76696.1 or CBN78795.1 or CBJ32047.1

15. L-Proline:NADP+ 5-oxidoreductase, EC 1.5.1.2
   NADP + L-Proline <-> NADPH + 2 H+ + 1-Pyrroline-5-carboxylate  (stroma_0)
   Genes: CBJ32045.1 or CBN78795.1 or CBN76696.1 or CBJ32047.1 or CBJ27579.1

16. N2-Acetyl-L-ornithine:2-oxoglutarate aminotransferase, EC 2.6.1.11
   2-Oxoglutarate + N-Acetylornithine <-> L-Glutamate + 2-Acetamido-5-oxopentanoate  (stroma_0)
   Genes: CBJ27237.1

17. ATP:L-glutamate 5-phosphotransferase, EC 2.7.2.11
   ATP + L-Glutamate <-> ADP + L-Glutamyl 5-phosphate  (stroma_0)
   Genes: CBN75388.1 or CBJ33872.1

18. L glutamate 5 semialdehyde NADP plus 5 oxidoreductase phosphorylating d0, EC 1.2.1.41
   NADP + Phosphate + L-Glutamate5-semialdehyde <-> NADPH + H+ + L-Glutamyl 5-phosphate  (stroma_0)
   Genes: CBJ33872.1 or CBN75388.1

19. Acetyl-CoA:L-glutamate N-acetyltransferase, EC 2.3.1.1
   Acetyl-CoA + L-Glutamate -> CoA + H+ + N-Acetyl-L-glutamate  (stroma_0)
   Genes: CBJ48952.1 or CBJ48408.1 or CBJ33774.1

20. L-glutamate 5-semialdehyde dehydratase (spontaneous)
   L-Glutamate5-semialdehyde -> H2O + H+ + 1-Pyrroline-5-carboxylate  (cytosol_0)
   Genes: unknown gene

21. L-glutamate 5-semialdehyde dehydratase (spontaneous)
   L-Glutamate5-semialdehyde -> H2O + H+ + 1-Pyrroline-5-carboxylate  (stroma_0)
   Genes: unknown gene

22. L-glutamate 5-semialdehyde dehydratase (spontaneous)
   L-Glutamate5-semialdehyde -> H2O + H+ + 1-Pyrroline-5-carboxylate  (vacuole_0)
   Genes: unknown gene

23. L-glutamate 5-semialdehyde dehydratase (spontaneous)
   L-Glutamate5-semialdehyde -> H2O + H+ + 1-Pyrroline-5-carboxylate  (peroxisome_0)
   Genes: unknown gene

24. L-Arginine,NADPH:oxygen oxidoreductase (nitric-oxide-forming), EC 1.14.13.39
   3 NADPH + 4 O2 + 2 L-Arginine + H+ -> 4 H2O + 3 NADP + 2 Citrulline + 2 NO  (stroma_0)
   Genes: unknown gene

25. L-Arginine,NADPH:oxygen oxidoreductase (nitric-oxide-forming), EC 1.14.13.39
   3 NADPH + 4 O2 + 2 L-Arginine + H+ -> 4 H2O + 3 NADP + 2 Citrulline + 2 NO  (mitochondria_0)
   Genes: unknown gene

Subsystem: Arginine and proline metabolism